Glycolysis/gluconeogenesis in Enterococcus faecium E1620
Subsystem of AGORA2 Enterococcus faecium E1620, a genome-scale metabolic model of Enterococcus faecium E1620, version 2.01. It holds 29 reactions and 41 genes.

- H2O + Salicin 6-phosphate → 2-(Hydroxymethyl)phenol + D-Glucose 6-phosphate in the cytosol. 6-phospho-beta-glucosidase (EC 3.2.1.86), encoded by OIK_RS13840 or OIK_RS14185 or OIK_RS09815 or OIK_RS07990 or OIK_RS06905 or OIK_RS06910.
- D-Glucose 6-phosphate ⇌ beta-D-glucose 6-phosphate in the cytosol. alpha-D-Glucose 6-phosphate ketol-isomerase (EC 5.3.1.9), encoded by OIK_RS06300.
- beta-D-glucose 6-phosphate ⇌ D-Fructose 6-phosphate in the cytosol. beta-D-Glucose 6-phosphate ketol-isomerase (EC 5.3.1.9), encoded by OIK_RS06300.
- ATP + D-Fructose 6-phosphate → ADP + D-Fructose 1,6-bisphosphate + H+ in the cytosol. Phosphofructokinase (EC 2.7.1.11), encoded by 1138904.3.1174_22.peg.
- D-Fructose 1,6-bisphosphate ⇌ Dihydroxyacetone phosphate + Glyceraldehyde 3-phosphate in the cytosol. Fructose-Bisphosphate Aldolase (EC 4.1.2.13), encoded by 1138904.3.970_5.peg.
- Dihydroxyacetone phosphate ⇌ Glyceraldehyde 3-phosphate in the cytosol. Triose-Phosphate Isomerase (EC 5.3.1.1), encoded by 1138904.3.379_45.peg.
- Glyceraldehyde 3-phosphate + NAD+ + phosphate ⇌ 3-Phospho-D-glyceroyl phosphate + H+ + NADH in the cytosol. Glyceraldehyde-3-Phosphate Dehydrogenase (EC 1.2.1.12, 1.2.1.59), encoded by 1138904.3.1442_11.peg or 1138904.3.381_11.peg.
- 3-Phospho-D-glycerate + ATP ⇌ 3-Phospho-D-glyceroyl phosphate + ADP in the cytosol. Phosphoglycerate Kinase (EC 2.7.2.3), encoded by 1138904.3.380_30.peg.
- D-Fructose 1,6-bisphosphate + H2O → D-Fructose 6-phosphate + phosphate in the cytosol. Fructose-Bisphosphatase (EC 3.1.3.11), encoded by 1138904.3.410_9.peg.
- D-Glucose 6-phosphate ⇌ D-Fructose 6-phosphate in the cytosol. Glucose-6-Phosphate Isomerase (EC 5.3.1.9), encoded by 1138904.3.184_27.peg.
- beta D-Glucose 1-phosphate ⇌ beta-D-glucose 6-phosphate in the cytosol. phosphoglucomutase (EC 5.4.2.2), encoded by OIK_RS09320 or OIK_RS07915 or OIK_RS15440 or OIK_RS10050 or OIK_RS15845 or OIK_RS08875.
- D-Glucose 1-phosphate ⇌ D-Glucose 6-phosphate in the cytosol. Phosphoglucomutase (EC 5.4.2.2, 5.4.2.5, 5.4.2.8), encoded by OIK_RS06895.
- H2O + Salicin 6-phosphate → 2-(Hydroxymethyl)phenol + beta-D-glucose 6-phosphate in the cytosol. Salicin 6 phosphate glucohydrolase (EC 3.2.1.86), encoded by OIK_RS13840 or OIK_RS14185 or OIK_RS09815 or OIK_RS07990 or OIK_RS06905 or OIK_RS06910.
- Arbutin 6-phosphate + H2O → D-Glucose 6-phosphate + Hydroquinone in the cytosol. Arbutin 6-phosphate glucohydrolase (EC 3.2.1.86), encoded by OIK_RS14185 or OIK_RS13840 or OIK_RS09815 or OIK_RS07990 or OIK_RS06905 or OIK_RS06910.
- Arbutin 6-phosphate + H2O → beta-D-glucose 6-phosphate + Hydroquinone in the cytosol. Arbutin 6-phosphate glucohydrolase (EC 3.2.1.86), encoded by OIK_RS06910 or OIK_RS06905 or OIK_RS07990 or OIK_RS09815 or OIK_RS13840 or OIK_RS14185.
- Acetate + ATP + CoA → Acetyl-CoA + AMP + Diphosphate in the cytosol. Acetyl Coenzyme A Synthetase (EC 6.2.1.1), no gene assigned.
- S-Acetyldihydrolipoamide + CoA ⇌ Acetyl-CoA + dihydrolipoamide in the cytosol. pyruvate dehydrogenase (dihydrolipoamide) reversible (EC 2.3.1.12), encoded by OIK_RS12120.
- dihydrolipoamide + NAD+ → H+ + lipoamide + NADH in the cytosol. pyruvate dehydrogenase (dihydrolipoamide dehydrogenase) (EC 1.8.1.4), encoded by OIK_RS12125 or OIK_RS08365.
- Ethanol + NAD+ ⇌ Acetaldehyde + H+ + NADH in the cytosol. alcohol dehydrogenase (ethanol) (EC 1.1.1.1, 1.1.1.71), encoded by OIK_RS14555.
- 6-Phospho-beta-D-glucosyl-(1,4)-D-glucose + H2O → D-Glucose 6-phosphate + D-glucose in the cytosol. 6-phospho-beta-glucosidase (EC 3.2.1.86), encoded by OIK_RS06910 or OIK_RS06905 or OIK_RS07990 or OIK_RS09815 or OIK_RS13840 or OIK_RS14185.
- beta D-glucose ⇌ D-glucose in the cytosol. aldose 1-epimerase (glucose), reversible (EC 5.1.3.3), encoded by OIK_RS08710 or OIK_RS09335 or OIK_RS08880 or OIK_RS08475.
- ATP + D-glucose → ADP + D-Glucose 6-phosphate + H+ in the cytosol. Hexokinase (D-Glucose:ATP) (EC 2.7.1.1, 2.7.1.2), encoded by OIK_RS06180.
- D-Glycerate 2-phosphate ⇌ H2O + Phosphoenolpyruvate in the cytosol. Enolase (EC 4.2.1.11), encoded by 1138904.3.378_3.peg.
- ADP + H+ + Phosphoenolpyruvate → ATP + Pyruvate in the cytosol. Pyruvate Kinase (EC 2.7.1.40), encoded by 1138904.3.1175_36.peg.
- L-lactate + NAD+ ⇌ H+ + NADH + Pyruvate in the cytosol. L-Lactate Dehydrogenase (EC 1.1.1.27), encoded by OIK_RS12840 or OIK_RS16350.
- ATP + D-Fructose 1-phosphate → ADP + D-Fructose 1,6-bisphosphate + H+ in the cytosol. fructose-1-phosphate kinase (EC 2.7.1.56), encoded by (OIK_RS06725 or OIK_RS05760) and OIK_RS06725.
- ATP + beta D-glucose → ADP + beta-D-glucose 6-phosphate + H+ in the cytosol. ATPD-glucose 6-phosphotransferase (EC 2.7.1.1), encoded by OIK_RS06180.
- ATP + D-Tagatose 6-phosphate → ADP + H+ + D-Tagatose 1,6-biphosphate in the cytosol. Phosphofructokinase (EC 2.7.1.11), encoded by (OIK_RS06725 and (OIK_RS06725 or OIK_RS05760)) or OIK_RS11145.
- D-Glycerate 2-phosphate ⇌ 3-Phospho-D-glycerate in the cytosol. Phosphoglycerate Mutase (EC 5.4.2.1, 5.4.2.11, 5.4.2.12), encoded by 1138904.3.2038_33.peg or 1138904.3.38_33.peg or 1138904.3.496_33.peg.